Metabolic pathways - Bombus affinis (rusty patched bumble bee) (part 9 of 9)
KEGG pathway baff01100
Organism: Bombus affinis (rusty patched bumble bee) (Eukaryotes > Animals > Insects > Hymenoptera)
Projected from a reference pathway through KEGG orthologs, so not all of it need apply to this organism.

## Further reactions
- Protein N6,N6-dimethyl-L-lysine <=> Protein N6,N6,N6-trimethyl-L-lysine. S-Adenosyl-L-methionine + Protein N6,N6-dimethyl-L-lysine <=> S-Adenosyl-L-homocysteine + Protein N6,N6,N6-trimethyl-L-lysine (R04867, EC 2.1.1.354, 2.1.1.355, 2.1.1.356, 2.1.1.359, 2.1.1.360, 2.1.1.366, 2.1.1.60). Catalysed by [histone H3]-lysine4 N-trimethyltransferase ASH1L: ash1; [histone H3]-lysine4 N-trimethyltransferase MLL1: trx; [histone H3]-lysine4 N-trimethyltransferase MLL3: 126924443; [histone H3]-lysine4 N-trimethyltransferase MLL5: upSET; [histone H3]-lysine9 N-trimethyltransferase SUV39H: Su(var)3-9; [histone H3]-lysine9 N-trimethyltransferase EHMT: G9a; [histone H3]-N6,N6-dimethyl-lysine9 N-methyltransferase: egg (126921232); [histone H3]-lysine4 N-trimethyltransferase SETD1: Set1; [histone H3]-lysine36 N-trimethyltransferase: Set2; [histone H3]-lysine36 N-dimethyltransferase NSD2: NSD; [histone H3]-lysine4/36 N-trimethyltransferase SMYD: Smyd3; [histone H3]-lysine79 N-trimethyltransferase: gpp; [histone H3]-lysine27 N-trimethyltransferase EZH2: E(z); calmodulin-lysine N-methyltransferase: 126914476.
- Glutaminyl-tRNA <=> L-Glutamyl-tRNA(Gln). Glutaminyl-tRNA + L-Glutamate + Orthophosphate + ADP <=> L-Glutamyl-tRNA(Gln) + L-Glutamine + ATP + H2O (R03905, EC 6.3.5.7). Catalysed by aspartyl-tRNA(Asn)/glutamyl-tRNA(Gln) amidotransferase subunit A: GatA (126923735); aspartyl-tRNA(Asn)/glutamyl-tRNA(Gln) amidotransferase subunit B: GatB (126920303); aspartyl-tRNA(Asn)/glutamyl-tRNA(Gln) amidotransferase subunit C: GatC (126928577).
- 3-Hydroxyisovaleryl-CoA <=> 3-Methylcrotonyl-CoA. 3-Hydroxyisovaleryl-CoA <=> 3-Methylcrotonyl-CoA + H2O (R04137, EC 4.2.1.17). Catalysed by enoyl-CoA hydratase: Echs1; enoyl-CoA hydratase / long-chain 3-hydroxyacyl-CoA dehydrogenase: Mtpalpha.
- 2-Acyl-1-alkyl-sn-glycero-3-phosphate <=> 1-Alkyl-2-acylglycerol. 2-Acyl-1-alkyl-sn-glycero-3-phosphate + H2O <=> 1-Alkyl-2-acylglycerol + Orthophosphate (R04162, EC 3.1.3.4). Catalysed by phospholipid phosphatase: 126916816, wun.
- Globoside <=> alpha-D-Galactosyl-(1->4)-beta-D-galactosyl-(1->4)-beta-D-glucosyl-(1<->1)-ceramide. alpha-D-Galactosyl-(1->4)-beta-D-galactosyl-(1->4)-beta-D-glucosyl-(1<->1)-ceramide + N-Acetyl-D-galactosamine <=> Globoside + H2O (R04184, EC 3.2.1.52). Catalysed by hexosaminidase: Hexo1, 126920605.
- (2S,3S)-3-Hydroxy-2-methylbutanoyl-CoA <=> 2-Methylacetoacetyl-CoA. (2S,3S)-3-Hydroxy-2-methylbutanoyl-CoA + NAD+ <=> 2-Methylacetoacetyl-CoA + NADH + H+ (R04203, EC 1.1.1.178, 1.1.1.35). Catalysed by 3-hydroxyacyl-CoA dehydrogenase / 3-hydroxy-2-methylbutyryl-CoA dehydrogenase: 126917491, 126917492, 126917494, scu (126922587).
- (2S,3S)-3-Hydroxy-2-methylbutanoyl-CoA <=> 2-Methylbut-2-enoyl-CoA. (2S,3S)-3-Hydroxy-2-methylbutanoyl-CoA <=> 2-Methylbut-2-enoyl-CoA + H2O (R04204, EC 4.2.1.17). Catalysed by enoyl-CoA hydratase: Echs1; enoyl-CoA hydratase / long-chain 3-hydroxyacyl-CoA dehydrogenase: Mtpalpha.
- 2-Methylbut-2-enoyl-CoA <=> (S)-2-Methylbutanoyl-CoA. (S)-2-Methylbutanoyl-CoA + Acceptor <=> 2-Methylbut-2-enoyl-CoA + Reduced acceptor (R03172, EC 1.3.8.1, 1.3.8.5, 1.3.8.7). Catalysed by butyryl-CoA dehydrogenase: Arc42; acyl-CoA dehydrogenase: Mcad; short-chain 2-methylacyl-CoA dehydrogenase: 126924584.
- 2-Aminoethylphosphonate <=> CMP-2-aminoethylphosphonate. CTP + 2-Aminoethylphosphonate <=> Diphosphate + CMP-2-aminoethylphosphonate (R04247, EC 2.7.7.14). Catalysed by ethanolamine-phosphate cytidylyltransferase: Pect.
- CMP-2-aminoethylphosphonate <=> Diacylglyceryl-2-aminoethylphosphonate. CMP-2-aminoethylphosphonate + 1,2-Diacyl-sn-glycerol <=> CMP + Diacylglyceryl-2-aminoethylphosphonate (R04920, EC 2.7.8.1). Catalysed by ethanolaminephosphotransferase: 126925692; choline/ethanolamine phosphotransferase: bbc.
- O-1-Alk-1-enyl-2-acyl-sn-glycero-3-phosphoethanolamine <=> 1-Alkyl-2-acylglycerophosphoethanolamine. 1-Alkyl-2-acylglycerophosphoethanolamine + 2 Ferrocytochrome b5 + Oxygen + 2 H+ <=> O-1-Alk-1-enyl-2-acyl-sn-glycero-3-phosphoethanolamine + 2 Ferricytochrome b5 + 2 H2O (R04571, EC 1.14.19.77). Catalysed by plasmanylethanolamine desaturase: Kua (126920520).
- O-1-Alk-1-enyl-2-acyl-sn-glycero-3-phosphoethanolamine <=> 1-Alkenyl-2-acylglycerol. O-1-Alk-1-enyl-2-acyl-sn-glycero-3-phosphoethanolamine + CMP <=> 1-Alkenyl-2-acylglycerol + CDP-ethanolamine (R07384, EC 2.7.8.1). Catalysed by ethanolaminephosphotransferase: 126925692; choline/ethanolamine phosphotransferase: bbc.
- O-1-Alk-1-enyl-2-acyl-sn-glycero-3-phosphoethanolamine <=> 2-Acyl-1-(1-alkenyl)-sn-glycero-3-phosphate. O-1-Alk-1-enyl-2-acyl-sn-glycero-3-phosphoethanolamine + H2O <=> 2-Acyl-1-(1-alkenyl)-sn-glycero-3-phosphate + Ethanolamine (R07385, EC 3.1.4.4). Catalysed by phospholipase D1/2: Pld; phospholipase D3/4: 126919383.
- Phosphatidylinositol-3,4,5-trisphosphate <=> 1-Phosphatidyl-D-myo-inositol 4,5-bisphosphate. Phosphatidylinositol-3,4,5-trisphosphate + H2O <=> 1-Phosphatidyl-D-myo-inositol 4,5-bisphosphate + Orthophosphate (R04513, EC 3.1.3.67). Catalysed by phosphatidylinositol-3,4,5-trisphosphate 3-phosphatase and dual-specificity protein phosphatase PTEN: Pten.
- Phosphatidylinositol-3,4,5-trisphosphate <=> 1-Phosphatidyl-D-myo-inositol 4,5-bisphosphate. ATP + 1-Phosphatidyl-D-myo-inositol 4,5-bisphosphate <=> ADP + Phosphatidylinositol-3,4,5-trisphosphate (R04545, EC 2.7.1.153). Catalysed by phosphatidylinositol-4,5-bisphosphate 3-kinase catalytic subunit alpha/beta/delta: Pi3K92E (126917385).
- D-Galactosyl-N-acetyl-D-galactosaminyl-(N-acetylneuraminyl)-D-galactosyl-D-glucosylceramide <=> N-Acetyl-D-galactosaminyl-(N-acetylneuraminyl)-D-galactosyl-D-glucosylceramide. D-Galactosyl-N-acetyl-D-galactosaminyl-(N-acetylneuraminyl)-D-galactosyl-D-glucosylceramide + H2O <=> N-Acetyl-D-galactosaminyl-(N-acetylneuraminyl)-D-galactosyl-D-glucosylceramide + D-Galactose (R04633, EC 3.2.1.23). Catalysed by beta-galactosidase: 126921394.
- N-Acetyl-D-galactosaminyl-(N-acetylneuraminyl)-D-galactosyl-D-glucosylceramide <=> GM3. N-Acetyl-D-galactosaminyl-(N-acetylneuraminyl)-D-galactosyl-D-glucosylceramide + H2O <=> GM3 + N-Acetyl-D-galactosamine (R04586, EC 3.2.1.52). Catalysed by hexosaminidase: Hexo1, 126920605.
- 5-Hydroxyindoleacetaldehyde <=> 5-Hydroxyindoleacetate. 5-Hydroxyindoleacetaldehyde + NAD+ + H2O <=> 5-Hydroxyindoleacetate + H+ + NADH (R04903, EC 1.2.1.3). Catalysed by aldehyde dehydrogenase (NAD+): Aldh, 126926608; aldehyde dehydrogenase family 7 member A1: Aldh7A1.
- 5-Hydroxykynurenamine <=> 4,6-Dihydroxyquinoline. 5-Hydroxykynurenamine + H2O + Oxygen <=> 4,6-Dihydroxyquinoline + Ammonia + Hydrogen peroxide + H2O (R04908, EC 1.4.3.4). Catalysed by monoamine oxidase: 126921283.
- 5-Hydroxykynurenamine <=> 5-Hydroxykynurenine. 5-Hydroxykynurenamine + CO2 <=> 5-Hydroxykynurenine (R04909, EC 4.1.1.28). Catalysed by aromatic-L-amino-acid/L-tryptophan decarboxylase: 126921167, Ddc.
- Se-Methyl-L-selenocysteine <=> Methaneselenol. Se-Methyl-L-selenocysteine + H2O <=> Pyruvate + Ammonia + Methaneselenol (R09366, EC 4.4.1.1, 4.4.1.13). Catalysed by kynurenine---oxoglutarate transaminase / cysteine-S-conjugate beta-lyase / glutamine---phenylpyruvate transaminase: Kyat; cystathionine gamma-lyase: Cth.
- L-Selenocystathionine <=> Selenohomocysteine. L-Selenocystathionine + H2O <=> Selenohomocysteine + Ammonia + Pyruvate (R04941, EC 4.4.1.13). Catalysed by kynurenine---oxoglutarate transaminase / cysteine-S-conjugate beta-lyase / glutamine---phenylpyruvate transaminase: Kyat.
- L-Selenomethionine <=> Methaneselenol. L-Selenomethionine + H2O <=> Methaneselenol + Ammonia + 2-Oxobutanoate (R04770, EC 4.4.1.1). Catalysed by cystathionine gamma-lyase: Cth.
- L-Selenomethionine <=> Selenomethionyl-tRNA(Met). ATP + L-Selenomethionine + tRNA(Met) <=> AMP + Diphosphate + Selenomethionyl-tRNA(Met) (R04773, EC 6.1.1.10). Catalysed by methionyl-tRNA synthetase: MetRS (126915885), MetRS-m (126924216).
- D-Urobilinogen <=> Bilirubin beta-diglucuronide. Bilirubin beta-diglucuronide + 2 H2O + 3 Reduced acceptor <=> D-Urobilinogen + 2 D-Glucuronate + 3 Acceptor (R04979, EC 3.2.1.31). Catalysed by beta-glucuronidase: 126920299.
- GA1 <=> GA2. GA1 + H2O <=> GA2 + D-Galactose (R05112, EC 3.2.1.23). Catalysed by beta-galactosidase: 126921394.
- GA2 <=> Lactosylceramide. GA2 + H2O <=> Lactosylceramide + N-Acetyl-D-galactosamine (R03492, EC 3.2.1.52). Catalysed by hexosaminidase: Hexo1, 126920605.
- trans-3-Chloroacrylic acid <=> trans-3-Chloroallyl aldehyde. trans-3-Chloroallyl aldehyde + H2O <=> trans-3-Chloroacrylic acid + 2 H+ (R05237, EC 1.2.1.3). Catalysed by aldehyde dehydrogenase (NAD+): Aldh, 126926608.
- trans-3-Chloroallyl aldehyde <=> trans-3-Chloro-2-propene-1-ol. trans-3-Chloro-2-propene-1-ol + NAD+ <=> trans-3-Chloroallyl aldehyde + NADH + H+ (R05233, EC 1.1.1.1). Catalysed by S-(hydroxymethyl)glutathione dehydrogenase / alcohol dehydrogenase: Fdh.
- cis-3-Chloroacrylic acid <=> cis-3-Chloroallyl aldehyde. cis-3-Chloroallyl aldehyde + H2O <=> cis-3-Chloroacrylic acid + 2 H+ (R05238, EC 1.2.1.3). Catalysed by aldehyde dehydrogenase (NAD+): Aldh, 126926608.
- cis-3-Chloroallyl aldehyde <=> cis-3-Chloro-2-propene-1-ol. cis-3-Chloro-2-propene-1-ol + NAD+ <=> cis-3-Chloroallyl aldehyde + NADH + H+ (R05234, EC 1.1.1.1). Catalysed by S-(hydroxymethyl)glutathione dehydrogenase / alcohol dehydrogenase: Fdh.
- Chloroacetic acid <=> Chloroacetaldehyde. Chloroacetaldehyde + NAD+ + H2O <=> Chloroacetic acid + NADH + H+ (R05286, EC 1.2.1.3). Catalysed by aldehyde dehydrogenase (NAD+): Aldh, 126926608.
- Reduced riboflavin <=> Riboflavin. Reduced riboflavin + NADP+ <=> Riboflavin + NADPH + H+ (R05707, EC 1.5.1.30). Catalysed by biliverdin reductase / flavin reductase: 126921994.
- 1-Phosphatidyl-1D-myo-inositol 3,5-bisphosphate <=> 1-Phosphatidyl-1D-myo-inositol 3-phosphate. ATP + 1-Phosphatidyl-1D-myo-inositol 3-phosphate <=> ADP + 1-Phosphatidyl-1D-myo-inositol 3,5-bisphosphate (R05802, EC 2.7.1.150). Catalysed by 1-phosphatidylinositol-3-phosphate 5-kinase: fab1 (126928210).
- Forssman antigen <=> Globoside. H2O + Forssman antigen <=> N-Acetyl-D-galactosamine + Globoside (R05966, EC 3.2.1.49). Catalysed by alpha-N-acetylgalactosaminidase: 126920854.
- Globo-H <=> Galactosylgloboside. GDP-L-fucose + Galactosylgloboside <=> GDP + Globo-H (R05968, EC 2.4.1.69). Catalysed by galactoside 2-L-fucosyltransferase 1/2: 126924378.
- L-Allothreonine <=> Glycine. L-Allothreonine <=> Glycine + Acetaldehyde (R06171, EC 4.1.2.48). Catalysed by threonine aldolase: 126926286.
- Gal-TypeIIA glycolipid <=> Type IIIH glycolipid. GDP-L-fucose + Gal-TypeIIA glycolipid <=> GDP + Type IIIH glycolipid (R06031, EC 2.4.1.69). Catalysed by galactoside 2-L-fucosyltransferase 1/2: 126924378.
- 15(S)-HPETE <=> (15S)-15-Hydroxy-5,8,11-cis-13-trans-eicosatetraenoate. 2 Glutathione + 15(S)-HPETE <=> Glutathione disulfide + (15S)-15-Hydroxy-5,8,11-cis-13-trans-eicosatetraenoate + H2O (R07035, EC 1.11.1.12). Catalysed by phospholipid-hydroperoxide glutathione peroxidase: 126921778.
- 1-(1-Alkenyl)-sn-glycero-3-phosphoethanolamine <=> O-1-Alk-1-enyl-2-acyl-sn-glycero-3-phosphoethanolamine. O-1-Alk-1-enyl-2-acyl-sn-glycero-3-phosphoethanolamine + H2O <=> 1-(1-Alkenyl)-sn-glycero-3-phosphoethanolamine + Carboxylate (R07379, EC 3.1.1.4). Catalysed by secretory phospholipase A2: 126921670, Pla2, GXIVsPLA2, 126924779, 126924857, 126928699; calcium-independent phospholipase A2: iPLA2-VIA.
- 1-(1-Alkenyl)-sn-glycero-3-phosphoethanolamine <=> 1-(1-Alkenyl)-sn-glycero-3-phosphate. 1-(1-Alkenyl)-sn-glycero-3-phosphoethanolamine + H2O <=> 1-(1-Alkenyl)-sn-glycero-3-phosphate + Ethanolamine (R07388, EC 3.1.4.39). Catalysed by lysophospholipase D: 126916090.
- 9-cis-Retinol <=> 9-cis-Retinal. 9-cis-Retinol + NADP+ <=> 9-cis-Retinal + NADPH + H+ (R08383, EC 1.1.1.-). Catalysed by dehydrogenase/reductase SDR family member 4: 126925635; retinol dehydrogenase 12: 126918507, 126922415.
- N-Acetyl-D-galactosamine <=> N-Acetyl-alpha-D-galactosamine 1-phosphate. N-Acetyl-D-galactosamine + ATP <=> N-Acetyl-alpha-D-galactosamine 1-phosphate + ADP (R08967, EC 2.7.1.157). Catalysed by N-acetylgalactosamine kinase: Galk (126920283).
- FADH2 <=> FAD. FAD + NADPH + H+ <=> FADH2 + NADP+ (R09520, EC 1.5.1.30). Catalysed by biliverdin reductase / flavin reductase: 126921994.
- Phosphatidylinositol-3,4,5-trisphosphate <=> 1-Phosphatidyl-1D-myo-inositol 3,4-bisphosphate. Phosphatidylinositol-3,4,5-trisphosphate + H2O <=> 1-Phosphatidyl-1D-myo-inositol 3,4-bisphosphate + Orthophosphate (R09827, EC 3.1.3.36). Catalysed by inositol polyphosphate 5-phosphatase INPP5B/F: Ocrl; inositol polyphosphate 5-phosphatase INPP5E: INPP5E; synaptojanin: Synj.
- Leukotriene C4 <=> Leukotriene D4. Leukotriene C4 + H2O <=> Leukotriene D4 + L-Glutamate (R09875, EC 3.4.19.14). Catalysed by gamma-glutamyltranspeptidase / glutathione hydrolase / leukotriene-C4 hydrolase: 126916691, 126921823.
- 1D-chiro-Inositol <=> 1-Keto-D-chiro-inositol. 1D-chiro-Inositol + NAD+ <=> 1-Keto-D-chiro-inositol + NADH + H+ (R09951, EC 1.1.1.369). Catalysed by myo-inositol 2-dehydrogenase / D-chiro-inositol 1-dehydrogenase: 126925693.
- 2,3-Epoxymenaquinone <=> Menaquinol. 2,3-Epoxymenaquinone + Gla protein + H2O <=> Menaquinol + Gla protein precursor + CO2 + Oxygen (R09991, EC 4.1.1.90). Catalysed by vitamin K-dependent gamma-carboxylase: GC.
- 2,3-Epoxymenaquinone <=> Menaquinone. 2,3-Epoxymenaquinone + Dithiothreitol <=> Menaquinone + Oxidized dithiothreitol + H2O (R09992, EC 1.17.4.4). Catalysed by vitamin-K-epoxide reductase (warfarin-sensitive): Vkor.
- Very-long-chain (3R)-3-hydroxyacyl-CoA <=> Very-long-chain 3-oxoacyl-CoA. Very-long-chain (3R)-3-hydroxyacyl-CoA + NADP+ <=> Very-long-chain 3-oxoacyl-CoA + NADPH + H+ (R10826, EC 1.1.1.330). Catalysed by 17beta-estradiol 17-dehydrogenase / very-long-chain 3-oxoacyl-CoA reductase: 126915125.
- Very-long-chain (3R)-3-hydroxyacyl-CoA <=> Very-long-chain trans-2,3-dehydroacyl-CoA. Very-long-chain (3R)-3-hydroxyacyl-CoA <=> Very-long-chain trans-2,3-dehydroacyl-CoA + H2O (R10827, EC 4.2.1.134). Catalysed by very-long-chain (3R)-3-hydroxyacyl-CoA dehydratase: Hacd1 (126913932), Hacd2 (126924030).
- 1-Phosphatidyl-1D-myo-inositol 3,5-bisphosphate <=> 1-Phosphatidyl-1D-myo-inositol 5-phosphate. 1-Phosphatidyl-1D-myo-inositol 3,5-bisphosphate + H2O <=> 1-Phosphatidyl-1D-myo-inositol 5-phosphate + Orthophosphate (R10928, EC 3.1.3.95). Catalysed by myotubularin-related protein 1/2: mtm (126916203); myotubularin-related protein 3/4: 126925592; myotubularin-related protein 6/7/8: Mtmr6 (126925743); myotubularin-related protein 14: EDTP (126924816).
- 1-Phosphatidyl-1D-myo-inositol 5-phosphate <=> 1-Phosphatidyl-D-myo-inositol 4,5-bisphosphate. ATP + 1-Phosphatidyl-1D-myo-inositol 5-phosphate <=> ADP + 1-Phosphatidyl-D-myo-inositol 4,5-bisphosphate (R05803, EC 2.7.1.149). Catalysed by 1-phosphatidylinositol-5-phosphate 4-kinase: PIP4K (126923243).
- (S)-2-Aminobutanoate <=> 2-Oxobutanoate. (S)-2-Aminobutanoate + 2-Oxoglutarate <=> 2-Oxobutanoate + L-Glutamate (R10991, EC 2.6.1.42). Catalysed by branched-chain amino acid aminotransferase: Bcat.
- (S)-2-Aminobutanoate <=> 2-Oxobutanoate. L-Alanine + 2-Oxobutanoate <=> Pyruvate + (S)-2-Aminobutanoate (R10992, EC 2.6.1.44). Catalysed by alanine-glyoxylate transaminase / (R)-3-amino-2-methylpropionate-pyruvate transaminase: 126917054.
- (S)-2-Aminobutanoate <=> gamma-L-Glutamyl-L-2-aminobutyrate. ATP + L-Glutamate + (S)-2-Aminobutanoate <=> ADP + Orthophosphate + gamma-L-Glutamyl-L-2-aminobutyrate (R10993, EC 6.3.2.2). Catalysed by glutamate---cysteine ligase catalytic subunit: Gclc; glutamate---cysteine ligase regulatory subunit: Gclm.
- gamma-L-Glutamyl-L-2-aminobutyrate <=> Ophthalmate. ATP + gamma-L-Glutamyl-L-2-aminobutyrate + Glycine <=> ADP + Orthophosphate + Ophthalmate (R10994, EC 6.3.2.3). Catalysed by glutathione synthase: 126914516, 126915319.
- 1-Phosphatidyl-1D-myo-inositol 3,5-bisphosphate <=> 1-Phosphatidyl-1D-myo-inositol 3-phosphate. 1-Phosphatidyl-1D-myo-inositol 3,5-bisphosphate + H2O <=> 1-Phosphatidyl-1D-myo-inositol 3-phosphate + Orthophosphate (R12124, EC 3.1.3.-). Catalysed by phosphatidylinositol 3,5-bisphosphate 5-phosphatase: FIG4 (126914269).
- Polyprenol <=> Dolichol. Dolichol + NADP+ <=> Polyprenol + NADPH + H+ (R12299, EC 1.3.1.94). Catalysed by 3-oxo-5-alpha-steroid 4-dehydrogenase 3 / polyprenol reductase: 126914729.
- Dolichol <=> Dolichyl phosphate. CTP + Dolichol <=> CDP + Dolichyl phosphate (R01018, EC 2.7.1.108). Catalysed by dolichol kinase: Dolk (126915593).
- Dolichal <=> ditrans,polycis-Polyprenal. Dolichal + NADP+ <=> ditrans,polycis-Polyprenal + NADPH + H+ (R13444, EC 1.3.1.94). Catalysed by 3-oxo-5-alpha-steroid 4-dehydrogenase 3 / polyprenol reductase: 126914729.
- C22972 <=> C22966 + Hexadecanoic acid. C22972 + H2O <=> C22966 + Hexadecanoic acid (R12687, EC 3.-.-.-). Catalysed by GPI inositol-deacylase: PGAP1.
- C22966 <=> C22967. C22966 + H2O <=> C22967 + Unsaturated fatty acid (R13395, EC 3.1.1.-). Catalysed by post-GPI attachment to proteins factor 3: PGAP3.
- Acyl-[acyl-carrier protein] + Malonyl-[acyl-carrier protein] <=> 3-Oxoacyl-[acyl-carrier protein] + CO2 + Acyl-carrier protein (R02768, EC 2.3.1.179). Catalysed by 3-oxoacyl-[acyl-carrier-protein] synthase II: 126916620.

## Other genes on the map
- RFeSP (126915708): cytochrome b-c1 complex subunit Rieske, mitochondrial-like isoform X1 [K00411; EC 7.1.1.8]
- 126919443: cytochrome b-c1 complex subunit Rieske, mitochondrial-like [K00411; EC 7.1.1.8]
- 126926289: LOW QUALITY PROTEIN: cytochrome b-like [K00412]
- 126917422: uncharacterized protein LOC126917422 [K00413]
- Cyt-c1 (126927138): cytochrome c1, heme protein, mitochondrial [K00413]
- UQCR-C2 (126923123): cytochrome b-c1 complex subunit 2, mitochondrial [K00415]
- UQCR-11 (126917218): cytochrome b-c1 complex subunit 6, mitochondrial [K00416]
- 126914109: cytochrome b-c1 complex subunit 7-like [K00417]
- 126928200: cytochrome b-c1 complex subunit 7-like [K00417]
- UQCR-Q (126918227): cytochrome b-c1 complex subunit 8 [K00418]
- ox (126921786): cytochrome b-c1 complex subunit 9 [K00419]
- 126914705: acyl-CoA Delta-9 desaturase-like isoform X1 [K00507; EC 1.14.19.1]
- 126914713: acyl-CoA Delta-9 desaturase [K00507; EC 1.14.19.1]
- 126914715: acyl-CoA Delta-9 desaturase [K00507; EC 1.14.19.1]
- 126914716: acyl-CoA Delta-9 desaturase-like isoform X1 [K00507; EC 1.14.19.1]
- 126921376: acyl-CoA Delta-9 desaturase-like [K00507; EC 1.14.19.1]
- Hsepi (126917459): D-glucuronyl C5-epimerase B [K01793; EC 5.1.3.17]
- 126926095: LOW QUALITY PROTEIN: ATP synthase subunit a-like [K02126]
- ATPsynB (126918533): ATP synthase subunit b, mitochondrial [K02127]
- ATPsynC (126925330): ATP synthase lipid-binding protein, mitochondrial [K02128]
- ATPsynE (126924305): ATP synthase subunit e, mitochondrial [K02129]
- ATPsynF (126915461): putative ATP synthase subunit f, mitochondrial [K02130]
- ATPsynCF6 (126928970): ATP synthase-coupling factor 6, mitochondrial isoform X1 [K02131]
- blw (126920055): ATP synthase subunit alpha, mitochondrial [K02132]
- ATPsynbeta (126923367): ATP synthase subunit beta, mitochondrial [K02133; EC 7.1.2.2]
- ATPsyndelta (126923633): ATP synthase subunit delta, mitochondrial [K02134]
- 126917855: protein stunted-like isoform X1 [K02135]
- ATPsyngamma (126921258): ATP synthase subunit gamma, mitochondrial [K02136]
- ATPsynO (126919007): ATP synthase subunit O, mitochondrial [K02137]
- 126923147: ATP synthase subunit d, mitochondrial-like [K02138]
- 126915768: ATP synthase subunit g, mitochondrial-like [K02140]
- VhaSFD (126914633): V-type proton ATPase subunit H isoform X1 [K02144]
- 126920634: V-type proton ATPase catalytic subunit A [K02145; EC 7.1.2.2]
- VhaAC39-1 (126915766): V-type proton ATPase subunit d [K02146]
- Vha55 (126924086): V-type proton ATPase subunit B [K02147]
- Vha44 (126922096): V-type proton ATPase subunit C isoform X1 [K02148]
- Vha36-1 (126920702): V-type proton ATPase subunit D [K02149]
- Vha26 (126922034): V-type proton ATPase subunit E [K02150]
- Vha14-1 (126920029): V-type proton ATPase subunit F [K02151]
- Vha13 (126914539): V-type proton ATPase subunit G isoform X1 [K02152]
- 126924608: V-type proton ATPase subunit e-like [K02153]
- Vha100-1 (126920450): V-type proton ATPase 116 kDa subunit a 1 isoform X1 [K02154]
- Vha100-2 (126927175): V-type proton ATPase 116 kDa subunit a 1 isoform X1 [K02154]
- Vha16 (126915270): V-type proton ATPase 16 kDa proteolipid subunit c [K02155]
- Cox11 (126920576): cytochrome c oxidase assembly protein COX11, mitochondrial [K02258]
- 126926943: LOW QUALITY PROTEIN: cytochrome c oxidase subunit 2-like [K02261]
- 126928666: LOW QUALITY PROTEIN: cytochrome c oxidase subunit 3-like [K02262]
- 126915908: cytochrome c oxidase subunit 4 isoform 1, mitochondrial-like [K02263]
- COX5A (126921679): cytochrome c oxidase subunit 5A, mitochondrial [K02264]
- 126916809: cytochrome c oxidase subunit 5B, mitochondrial-like [K02265]
- 126916663: cytochrome c oxidase subunit 6A1, mitochondrial-like [K02266]
- 126918920: uncharacterized protein LOC126918920 [K02267]
- Oscillin (126915606): glucosamine-6-phosphate isomerase [K02564; EC 3.5.99.6]
- sfl (126928917): bifunctional heparan sulfate N-deacetylase/N-sulfotransferase [K02577; EC 3.5.1.-, 2.8.2.8]
- 126922708: acetyl-coenzyme A transporter 1 isoform X1 [K03372; EC 2.3.1.-]
- 126919275: V-type proton ATPase 21 kDa proteolipid subunit c''-like [K03661]
- 126924181: V-type proton ATPase subunit S1-like [K03662]
- ND-18 (126926006): NADH dehydrogenase [ubiquinone] iron-sulfur protein 4, mitochondrial isoform X1 [K03937]
- ND-13A (126928725): NADH dehydrogenase [ubiquinone] iron-sulfur protein 6, mitochondrial [K03939]
- ND-B8 (126923998): uncharacterized protein LOC126923998 isoform X1 [K03946]
- ND-MLRQ (126914106): cytochrome c oxidase subunit NDUFA4 [K03948]
- ND-13B (126921837): NADH dehydrogenase [ubiquinone] 1 alpha subcomplex subunit 5 [K03949]
- ND-B14 (126916034): NADH dehydrogenase [ubiquinone] 1 alpha subcomplex subunit 6 [K03950]
- 126924981: NADH dehydrogenase [ubiquinone] 1 alpha subcomplex subunit 7-like [K03951]
- ND-19 (126925812): NADH dehydrogenase [ubiquinone] 1 alpha subcomplex subunit 8 [K03952]
- ND-39 (126925773): NADH dehydrogenase [ubiquinone] 1 alpha subcomplex subunit 9, mitochondrial [K03953]
- ND-42 (126925315): NADH dehydrogenase [ubiquinone] 1 alpha subcomplex subunit 10, mitochondrial [K03954]
- ND-ACP (126916031): acyl carrier protein, mitochondrial isoform X1 [K03955]
- Ndufb2 (126926642): NADH dehydrogenase [ubiquinone] 1 beta subcomplex subunit 2, mitochondrial-like [K03958]
- ND-B12 (126916973): NADH dehydrogenase [ubiquinone] 1 beta subcomplex subunit 3 [K03959]
- ND-B15 (126926565): uncharacterized protein LOC126926565 [K03960]
- ND-SGDH (126923201): NADH dehydrogenase [ubiquinone] 1 beta subcomplex subunit 5, mitochondrial [K03961]
- ND-B17 (126919592): uncharacterized protein LOC126919592 [K03962]
- ND-B18 (126921545): NADH dehydrogenase [ubiquinone] 1 beta subcomplex subunit 7 isoform X1 [K03963]
- ND-ASHI (126920472): NADH dehydrogenase [ubiquinone] 1 beta subcomplex subunit 8, mitochondrial [K03964]
- ND-B22 (126926201): NADH dehydrogenase [ubiquinone] 1 beta subcomplex subunit 9 [K03965]
- ND-PDSW (126923536): NADH dehydrogenase [ubiquinone] 1 beta subcomplex subunit 10 [K03966]
- GAA1 (126924197): glycosylphosphatidylinositol anchor attachment 1 protein [K05289]
- PIG-K (126921674): putative GPI-anchor transamidase [K05290]
- PIG-S (126925594): GPI transamidase component PIG-S isoform X1 [K05291]
- PIG-T (126918752): GPI transamidase component PIG-T isoform X1 [K05292]
- PIG-U (126921211): phosphatidylinositol glycan anchor biosynthesis class U protein [K05293]
- CytC (126916612): cytochrome c [K08738]
- 126916615: cytochrome c iso-1/iso-2-like [K08738]
- NP15.6 (126914960): NADH dehydrogenase [ubiquinone] 1 beta subcomplex subunit 11, mitochondrial [K11351]
- ND-B17.2 (126919594): NADH dehydrogenase [ubiquinone] 1 alpha subcomplex subunit 12 [K11352]
- ND-B16.6 (126923203): NADH dehydrogenase [ubiquinone] 1 alpha subcomplex subunit 13 [K11353]
- 126922919: cytochrome P450 307a1-like [K14939]
- 126921278: 6-phosphofructo-2-kinase/fructose-2, 6-bisphosphatase-like [K19028; EC 2.7.1.105, 3.1.3.46]
- 126927114: 6-phosphofructo-2-kinase/fructose-2, 6-bisphosphatase-like isoform X1 [K19028; EC 2.7.1.105, 3.1.3.46]
- 126927115: 6-phosphofructo-2-kinase/fructose-2, 6-bisphosphatase-like [K19028; EC 2.7.1.105, 3.1.3.46]
- 126927116: 6-phosphofructo-2-kinase/fructose-2, 6-bisphosphatase-like [K19028; EC 2.7.1.105, 3.1.3.46]
- 126927117: 6-phosphofructo-2-kinase/fructose-2, 6-bisphosphatase-like isoform X1 [K19028; EC 2.7.1.105, 3.1.3.46]
- 126927119: 6-phosphofructo-2-kinase/fructose-2, 6-bisphosphatase-like [K19028; EC 2.7.1.105, 3.1.3.46]
- 126927529: 6-phosphofructo-2-kinase/fructose-2, 6-bisphosphatase-like [K19028; EC 2.7.1.105, 3.1.3.46]
- 126927530: 6-phosphofructo-2-kinase/fructose-2, 6-bisphosphatase-like [K19028; EC 2.7.1.105, 3.1.3.46]
- 126927600: 6-phosphofructo-2-kinase/fructose-2, 6-bisphosphatase-like isoform X1 [K19028; EC 2.7.1.105, 3.1.3.46]
- 126927601: 6-phosphofructo-2-kinase/fructose-2, 6-bisphosphatase-like isoform X1 [K19028; EC 2.7.1.105, 3.1.3.46]
- 126927621: 6-phosphofructo-2-kinase/fructose-2, 6-bisphosphatase-like [K19028; EC 2.7.1.105, 3.1.3.46]
- 126927874: 6-phosphofructo-2-kinase/fructose-2, 6-bisphosphatase-like isoform X1 [K19028; EC 2.7.1.105, 3.1.3.46]
- 126928005: 6-phosphofructo-2-kinase/fructose-2, 6-bisphosphatase-like isoform X1 [K19028; EC 2.7.1.105, 3.1.3.46]
- 126928223: 6-phosphofructo-2-kinase/fructose-2, 6-bisphosphatase-like isoform X1 [K19028; EC 2.7.1.105, 3.1.3.46]
- 126928648: 6-phosphofructo-2-kinase/fructose-2, 6-bisphosphatase 1-like isoform X1 [K19028; EC 2.7.1.105, 3.1.3.46]
- Pfrx (126917632): 6-phosphofructo-2-kinase/fructose-2, 6-bisphosphatase 1 isoform X1 [K19029; EC 2.7.1.105, 3.1.3.46]
- 126915976: aromatic-L-amino-acid decarboxylase-like isoform X1 [K22329; EC 4.1.1.25]
- 126915987: tyrosine decarboxylase-like [K22329; EC 4.1.1.25]
- 126924139: fumarylacetoacetate hydrolase domain-containing protein 2A isoform X1 [K29029; EC 5.3.2.2]

## Modules complete in this genome
- Serine biosynthesis, glycerate-3P => serine (M00020)
- GABA (gamma-Aminobutyrate) shunt (M00027)
- C10-C20 isoprenoid biosynthesis, non-plant eukaryotes (M00367)
- Methionine degradation (M00035)
- Pyrimidine degradation, uracil => beta-alanine, thymine => 3-aminoisobutanoate (M00046)
- De novo purine biosynthesis, PRPP + glutamine => IMP (M00048)
- Adenine ribonucleotide biosynthesis, IMP => ADP,ATP (M00049)
- Guanine ribonucleotide biosynthesis, IMP => GDP,GTP (M00050)
- Pyrimidine ribonucleotide biosynthesis, UMP => UDP/UTP,CDP/CTP (M00052)
- Inositol phosphate metabolism, PI=> PIP2 => Ins(1,4,5)P3 => Ins(1,3,4,5)P4 (M00130)
- Inositol phosphate metabolism, Ins(1,3,4)P3 => phytate (M00132)
- Polyamine biosynthesis, arginine => ornithine => putrescine (M00134)
- Deoxyribonucleotide biosynthesis, ADP/GDP/CDP/UDP => dATP/dGTP/dCTP/dUTP (M00053)
- Leucine degradation, leucine => acetoacetate + acetyl-CoA (M00036)
- beta-Oxidation, acyl-CoA synthesis (M00086)
- C1-unit interconversion, eukaryotes (M00141)
- N-glycan precursor biosynthesis (M00055)
- Glycosaminoglycan biosynthesis, linkage tetrasaccharide (M00057)
- Glycosaminoglycan biosynthesis, heparan sulfate backbone (M00059)
- Cysteine biosynthesis, homocysteine + serine => cysteine (M00338)
- Tyrosine degradation, tyrosine => homogentisate (M00044)
- Succinate dehydrogenase (ubiquinone) (M00148)
- Citrate cycle, first carbon oxidation, oxaloacetate => 2-oxoglutarate (M00010)
- Citrate cycle, second carbon oxidation, 2-oxoglutarate => oxaloacetate (M00011)
- Glycolysis, core module involving three-carbon compounds (M00002)
- Gluconeogenesis, oxaloacetate => fructose-6P (M00003)
- Pentose phosphate pathway (Pentose phosphate cycle) (M00004)
- PRPP biosynthesis, ribose-5P => PRPP (M00005)
- Pentose phosphate pathway, oxidative phase, glucose-6P => ribulose-5P (M00006)
- Glycolysis (Embden-Meyerhof pathway), glucose => pyruvate (M00001)
- Glutathione biosynthesis, glutamate => glutathione (M00118)
- Fatty acid elongation in endoplasmic reticulum (M00415)
- Pentose phosphate pathway, non-oxidative phase, fructose-6P => ribose-5P (M00007)
- Citrate cycle (TCA cycle, Krebs cycle) (M00009)
- Malonate semialdehyde pathway, propanoyl-CoA => acetyl-CoA (M00013)
- Glucuronate pathway (uronate pathway) (M00014)
- Proline biosynthesis, glutamate => proline (M00015)
- Coenzyme A biosynthesis, pantothenate => CoA (M00120)
- C5 isoprenoid biosynthesis, mevalonate pathway (M00095)
- Acylglycerol degradation (M00098)
- Sphingosine biosynthesis (M00099)
- Sphingosine degradation (M00100)
- Cytochrome bc1 complex respiratory unit (M00151)
- UDP-Glc biosynthesis, Glc => UDP-Glc (M00549)
- Glycine cleavage system (M00621)
- Galactose degradation, Leloir pathway, galactose => alpha-D-glucose-1P (M00632)
- UDP-Gal biosynthesis, Gal => UDP-Gal (M00554)
- N-glycosylation by oligosaccharyltransferase (M00072)
- N-glycan precursor trimming (M00073)
- V-type ATPase, eukaryotes (M00160)
- Fatty acid biosynthesis, initiation (M00082)
- Fatty acid biosynthesis, elongation (M00083)
- Pyruvate oxidation, pyruvate => acetyl-CoA (M00307)
- Fatty acid elongation in mitochondria (M00085)
- beta-Oxidation (M00087)
- Triacylglycerol biosynthesis (M00089)
- Phosphatidylcholine (PC) biosynthesis, choline => PC (M00090)
- Phosphatidylethanolamine (PE) biosynthesis, ethanolamine => PE (M00092)
- Ceramide biosynthesis (M00094)
- beta-Oxidation, peroxisome, VLCFA (M00861)
- Tetrahydrobiopterin biosynthesis, GTP => BH4 (M00842)
- Glycogen degradation, glycogen => glucose-6P (M00855)
- Molybdenum cofactor biosynthesis, GTP => molybdenum cofactor (M00880)
- UDP-GlcNAc biosynthesis, eukaryotes, Fru-6P => UDP-GlcNAc (M00892)
- Proline degradation, proline => glutamate (M00970)
- Proline metabolism (M00972)
- Guanine ribonucleotide degradation, GMP => Urate (M00959)
- Adenine ribonucleotide degradation, AMP => Urate (M00958)
- GDP-L-Fuc biosynthesis, GDP-Man => GDP-L-Fuc (M01016)
- GPI-anchor remodeling (M00983)
- Molting hormone biosynthesis, insects, 2,22,25-trideoxyecdysone => ecdysone => 20-hydroxyecdysone (M01013)
- UDP-GlcNAc biosynthesis, GlcNAc => UDP-GlcNAc (M01003)
- GDP-Man biosynthesis, Man => GDP-Man (M01015)
- GDP-Man biosynthesis, Fru-6P => GDP-Man (M01000)
